Riboflavin metabolism - Limosilactobacillus reuteri subsp. reuteri JCM 1112
KEGG pathway lrf00740
Organism: Limosilactobacillus reuteri subsp. reuteri JCM 1112 (Prokaryotes > Bacteria > Bacilli > Limosilactobacillus)
Derived from the reference map by orthology, which does not show that the pathway is active here.
Class: Metabolism > Metabolism of cofactors and vitamins

[Riboflavin biosynthesis, plants and bacteria, GTP => riboflavin/FMN/FAD (module M00125, complete in this genome)]
(1) GTP => 2,5-Diamino-6-(5-phospho-D-ribosylamino)pyrimidin-4(3H)-one. GTP + 4 H2O <=> Formate + 2,5-Diamino-6-(5-phospho-D-ribosylamino)pyrimidin-4(3H)-one + 2 Orthophosphate (R00425, EC 3.5.4.25). Catalysed by 3,4-dihydroxy 2-butanone 4-phosphate synthase / GTP cyclohydrolase II: LAR_0826.
(2) 2,5-Diamino-6-(5-phospho-D-ribosylamino)pyrimidin-4(3H)-one => 5-Amino-6-(5'-phosphoribosylamino)uracil. 2,5-Diamino-6-(5-phospho-D-ribosylamino)pyrimidin-4(3H)-one + H2O <=> 5-Amino-6-(5'-phosphoribosylamino)uracil + Ammonia (R03459, EC 3.5.4.26). Catalysed by diaminohydroxyphosphoribosylaminopyrimidine deaminase / 5-amino-6-(5-phosphoribosylamino)uracil reductase: LAR_0824.
(3) 5-Amino-6-(5'-phosphoribosylamino)uracil => 5-Amino-6-(5'-phospho-D-ribitylamino)uracil. 5-Amino-6-(5'-phospho-D-ribitylamino)uracil + NADP+ <=> 5-Amino-6-(5'-phosphoribosylamino)uracil + NADPH + H+ (R03458, EC 1.1.1.193). Catalysed by diaminohydroxyphosphoribosylaminopyrimidine deaminase / 5-amino-6-(5-phosphoribosylamino)uracil reductase: LAR_0824.
(4) 5-Amino-6-(5'-phospho-D-ribitylamino)uracil => 5-Amino-6-(1-D-ribitylamino)uracil. 5-Amino-6-(5'-phospho-D-ribitylamino)uracil + H2O <=> 5-Amino-6-(1-D-ribitylamino)uracil + Orthophosphate (R07280, EC 3.1.3.104). Catalysed by 5-amino-6-(5-phospho-D-ribitylamino)uracil phosphatase: LAR_0846.
(5) New starting compound: D-Ribulose 5-phosphate => L-3,4-Dihydroxybutan-2-one 4-phosphate. D-Ribulose 5-phosphate <=> L-3,4-Dihydroxybutan-2-one 4-phosphate + Formate (R07281, EC 4.1.99.12). Catalysed by 3,4-dihydroxy 2-butanone 4-phosphate synthase / GTP cyclohydrolase II: LAR_0826.
(6) 5-Amino-6-(1-D-ribitylamino)uracil + L-3,4-Dihydroxybutan-2-one 4-phosphate => 6,7-Dimethyl-8-(D-ribityl)lumazine. 5-Amino-6-(1-D-ribitylamino)uracil + L-3,4-Dihydroxybutan-2-one 4-phosphate <=> 6,7-Dimethyl-8-(D-ribityl)lumazine + 2 H2O + Orthophosphate (R04457, EC 2.5.1.78). Catalysed by 6,7-dimethyl-8-ribityllumazine synthase: LAR_0827.
(7) 6,7-Dimethyl-8-(D-ribityl)lumazine => Riboflavin. 2 6,7-Dimethyl-8-(D-ribityl)lumazine <=> Riboflavin + 5-Amino-6-(1-D-ribitylamino)uracil (R00066, EC 2.5.1.9). Catalysed by riboflavin synthase: LAR_0825.
(8) Riboflavin => FMN. ATP + Riboflavin <=> ADP + FMN (R00549, EC 2.7.1.26). Catalysed by riboflavin kinase / FMN adenylyltransferase: LAR_0675.
(9) FMN => FAD. ATP + FMN <=> Diphosphate + FAD (R00161, EC 2.7.7.2). Catalysed by riboflavin kinase / FMN adenylyltransferase: LAR_0675.

[Further reactions]
* 2,5-Diamino-6-(5-phospho-D-ribosylamino)pyrimidin-4(3H)-one => 2,5-Diamino-6-(5-phospho-D-ribitylamino)pyrimidin-4(3H)-one. 2,5-Diamino-6-(5-phospho-D-ribosylamino)pyrimidin-4(3H)-one + NADH + H+ <=> 2,5-Diamino-6-(5-phospho-D-ribitylamino)pyrimidin-4(3H)-one + NAD+ (R09375, EC 1.1.1.302). Catalysed by 2,5-diamino-6-(ribosylamino)-4(3H)-pyrimidinone 5'-phosphate reductase: LAR_1795.
* 2,5-Diamino-6-(5-phospho-D-ribosylamino)pyrimidin-4(3H)-one => 2,5-Diamino-6-(5-phospho-D-ribitylamino)pyrimidin-4(3H)-one. 2,5-Diamino-6-(5-phospho-D-ribosylamino)pyrimidin-4(3H)-one + NADPH + H+ <=> 2,5-Diamino-6-(5-phospho-D-ribitylamino)pyrimidin-4(3H)-one + NADP+ (R09376, EC 1.1.1.302). Catalysed by 2,5-diamino-6-(ribosylamino)-4(3H)-pyrimidinone 5'-phosphate reductase: LAR_1795.
* Dimethylallyl diphosphate => Dimethylallyl phosphate. Dimethylallyl diphosphate + H2O <=> Dimethylallyl phosphate + Orthophosphate (R12896, EC 3.6.1.-). Catalysed by ADP-ribose diphosphatase: LAR_0580.
* Prenol => Dimethylallyl phosphate. Prenol + ATP <=> Dimethylallyl phosphate + ADP (R12897, EC 2.7.1.-). Catalysed by hydroxyethylthiazole kinase: LAR_0968.

[Modules complete in this genome]
* Riboflavin biosynthesis, plants and bacteria, GTP => riboflavin/FMN/FAD (M00125)
